inosine 5'-phosphate degradation in an organism or community that the file does not name
Subsystem of GCA_014931415.1 (dienerlab/2026_strain_course), a genome-scale metabolic model of an organism or community that the file does not name. It holds 28 reactions and 6 genes.

1. Adenosine 5'-monophosphate phosphohydrolase (rxn00132_c0), EC 3.1.3.5
   H2O + AMP => Phosphate + Adenosine  (cytosol)
   Genes: CP063121_1_1121 or CP063121_1_358 or CP063121_1_434

2. Adenosine:phosphate alpha-D-ribosyltransferase (rxn01138_c0), EC 2.4.2.1
   Phosphate + Adenosine <=> Adenine + Ribose 1-phosphate  (cytosol)
   Genes: CP063121_1_675 or CP063121_1_96

3. Deoxyadenosine:orthophosphate ribosyltransferase (rxn01859_c0), EC 2.4.2.1
   Phosphate + Deoxyadenosine <=> Adenine + deoxyribose-1-phosphate  (cytosol)
   Genes: CP063121_1_675 or CP063121_1_96

4. Deoxyguanosine:orthophosphate ribosyltransferase (rxn01446_c0), EC 2.4.2.1
   Phosphate + Deoxyguanosine <=> Guanine + deoxyribose-1-phosphate  (cytosol)
   Genes: CP063121_1_675 or CP063121_1_96

5. guanosine:phosphate alpha-D-ribosyltransferase (rxn01548_c0), EC 2.4.2.1
   Phosphate + Guanosine <=> Ribose 1-phosphate + Guanine  (cytosol)
   Genes: CP063121_1_675 or CP063121_1_96

6. inosine:phosphate alpha-D-ribosyltransferase (rxn01358_c0), EC 2.4.2.1
   Phosphate + Inosine <=> Ribose 1-phosphate + HYXN  (cytosol)
   Genes: CP063121_1_675 or CP063121_1_96

7. Deoxyinosine:orthophosphate ribosyltransferase (rxn01985_c0), EC 2.4.2.1
   Phosphate + Deoxyinosine <=> HYXN + deoxyribose-1-phosphate  (cytosol)
   Genes: CP063121_1_675 or CP063121_1_96

8. deoxyuridine:orthophosphate 2-deoxy-D-ribosyltransferase (rxn01799_c0), EC 2.4.2.3, 2.4.2.2
   Phosphate + Deoxyuridine <=> Uracil + deoxyribose-1-phosphate  (cytosol)
   Genes: CP063121_1_675 or CP063121_1_96

9. purine-nucleoside:phosphate ribosyltransferase (rxn01684_c0), EC 2.4.2.1
   Phosphate + Nebularine <=> Ribose 1-phosphate + Purine  (cytosol)
   Genes: CP063121_1_675 or CP063121_1_96

10. Cytidine-5'-monophosphate phosphohydrolase (rxn00363_c0), EC 3.1.3.5
   H2O + CMP => Phosphate + Cytidine  (cytosol)
   Genes: CP063121_1_1121 or CP063121_1_358 or CP063121_1_434

11. Uridine 5'-monophosphate phosphohydrolase (rxn00708_c0), EC 3.1.3.5
   H2O + UMP => Phosphate + Uridine  (cytosol)
   Genes: CP063121_1_1121 or CP063121_1_358 or CP063121_1_434

12. Inosine 5'-monophosphate phosphohydrolase (rxn00831_c0), EC 3.1.3.5
   H2O + IMP => Phosphate + Inosine  (cytosol)
   Genes: CP063121_1_1121 or CP063121_1_358 or CP063121_1_434

13. IMP:NAD+ oxidoreductase (rxn00834_c0), EC 1.1.1.205
   H2O + NAD + IMP <=> H+ + NADH + XMP  (cytosol)
   Genes: CP063121_1_1237

14. Xanthosine 5'-phosphate phosphohydrolase (rxn01961_c0), EC 3.1.3.5
   H2O + XMP => Phosphate + Xanthosine  (cytosol)
   Genes: CP063121_1_1121 or CP063121_1_358 or CP063121_1_434

15. Xanthosine:orthophosphate ribosyltransferase (rxn01649_c0), EC 2.4.2.1
   Phosphate + Xanthosine => Ribose 1-phosphate + XAN  (cytosol)
   Genes: CP063121_1_675 or CP063121_1_96

16. Guanosine 5'-monophosphate phosphohydrolase (rxn00913_c0), EC 3.1.3.5
   H2O + GMP => Phosphate + Guanosine  (cytosol)
   Genes: CP063121_1_1121 or CP063121_1_358 or CP063121_1_434

17. Thymidylate 5'-phosphohydrolase (rxn01145_c0), EC 3.1.3.5
   H2O + dTMP => Phosphate + Thymidine  (cytosol)
   Genes: CP063121_1_1121 or CP063121_1_358 or CP063121_1_434

18. 2'-Deoxycytidine 5'-monophosphate phosphohydrolase (rxn01218_c0), EC 3.1.3.5
   H2O + dCMP => Phosphate + Deoxycytidine  (cytosol)
   Genes: CP063121_1_1121 or CP063121_1_358 or CP063121_1_434

19. 2'-Deoxyguanosine 5'-monophosphate phosphohydrolase (rxn01445_c0), EC 3.1.3.5
   H2O + dGMP => Phosphate + Deoxyguanosine  (cytosol)
   Genes: CP063121_1_1121 or CP063121_1_358 or CP063121_1_434

20. 2'-Deoxyadenosine 5'-monophosphate phosphohydrolase (rxn01507_c0), EC 3.1.3.5
   H2O + dAMP => Phosphate + Deoxyadenosine  (cytosol)
   Genes: CP063121_1_1121 or CP063121_1_358 or CP063121_1_434

21. 2'-Deoxyuridine 5'-monophosphate phosphohydrolase (rxn01521_c0), EC 3.1.3.5
   H2O + dUMP => Phosphate + Deoxyuridine  (cytosol)
   Genes: CP063121_1_1121 or CP063121_1_358 or CP063121_1_434

22. Nicotinamide ribonucleotide phosphohydrolase (rxn01670_c0), EC 3.1.3.5
   H2O + Nicotinamide ribonucleotide => Phosphate + N-Ribosylnicotinamide  (cytosol)
   Genes: CP063121_1_1121 or CP063121_1_358 or CP063121_1_434

23. N-Ribosylnicotinamide:orthophosphate ribosyltransferase (rxn01646_c0), EC 2.4.2.1
   Phosphate + N-Ribosylnicotinamide => H+ + Ribose 1-phosphate + Nicotinamide  (cytosol)
   Genes: CP063121_1_675 or CP063121_1_96

24. Nicotinate D-ribonucleotide phosphohydrolase (rxn02400_c0), EC 3.1.3.5
   H2O + Nicotinate ribonucleotide => Phosphate + Nicotinate D-ribonucleoside  (cytosol)
   Genes: CP063121_1_1121 or CP063121_1_358 or CP063121_1_434

25. Nicotinate D-ribonucleoside:orthophosphate ribosyltransferase (rxn01647_c0), EC 2.4.2.1
   Phosphate + Nicotinate D-ribonucleoside => H+ + Ribose 1-phosphate + Niacin  (cytosol)
   Genes: CP063121_1_675 or CP063121_1_96

26. 5'-ribonucleotide phosphohydrolase (rxn05050_c0), EC 3.1.3.5
   H2O + 5'-Ribonucleotide => Phosphate + H+ + Ribonucleoside  (cytosol)
   Genes: CP063121_1_1121 or CP063121_1_358 or CP063121_1_434

27. 5'-nucleotidase (dIMP) (rxn09010_c0), EC 3.1.3.5
   H2O + dIMP => Phosphate + Deoxyinosine  (cytosol)
   Genes: CP063121_1_1121 or CP063121_1_358 or CP063121_1_434

28. 6-thioinosine 5'-monophosphate:NAD+ oxidoreductase (rxn11768_c0), EC 1.1.1.205
   H2O + NAD + 6-Thioinosine 5'-monophosphate <=> H+ + NADH + 6-Thioxanthine 5'-monophosphate  (cytosol)
   Genes: CP063121_1_1237